Cardiolipin Biosynthesis CL(i-13:0/i-12:0/18:2(9Z,11Z)/a-13:0) (SMP0056886, PW057807)

Organism: Homo sapiens
Category: Disease

Reactions
1. NADH + Dihydroxyacetone phosphate + Hydrogen Ion => NAD + Glycerol 3-phosphate; enzyme: Glycerol-3-phosphate dehydrogenase [NAD(+)], cytoplasmic (GPD1)
2. Isotridecanoyl-CoA + Glycerol 3-phosphate => Coenzyme A + LPA(i-13:0/0:0); enzyme: Glycerol-3-phosphate acyltransferase 1, mitochondrial (GPAM)
3. LPA(i-13:0/0:0) + Isododecanoyl-CoA => Coenzyme A + PA(i-13:0/i-12:0); enzyme: 1-acyl-sn-glycerol-3-phosphate acyltransferase epsilon (AGPAT5)
4. Cytidine triphosphate + PA(i-13:0/i-12:0) => CDP-DG(i-13:0/i-12:0) + Pyrophosphate; enzyme: Phosphatidate cytidylyltransferase 2 (CDS2); EC 2.7.7.41
5. CDP-DG(i-13:0/i-12:0) + Glycerol 3-phosphate => Cytidine monophosphate + PGP(i-13:0/i-12:0); enzyme: CDP-diacylglycerol--glycerol-3-phosphate 3-phosphatidyltransferase, mitochondrial (PGS1); EC 2.7.8.5
6. Water + PGP(i-13:0/i-12:0) => PG(i-13:0/i-12:0) + Phosphate; enzyme: Phosphatidylglycerophosphatase and protein-tyrosine phosphatase 1 (PTPMT1)
7. PG(i-13:0/i-12:0) + CDP-DG(18:2(9Z,11Z)/a-13:0) => CL(i-13:0/i-12:0/18:2(9Z,11Z)/a-13:0) + Cytidine monophosphate; enzyme: Cardiolipin synthase (CRLS1)

Linked pathways
Glycolysis via Dihydroxyacetone phosphate

Proteins
Phosphatidate cytidylyltransferase 2 (CDS2, O95674); Cardiolipin synthase (CRLS1, Q9UJA2); CDP-diacylglycerol--glycerol-3-phosphate 3-phosphatidyltransferase, mitochondrial (PGS1, Q32NB8); Glycerol-3-phosphate acyltransferase 1, mitochondrial (GPAM, Q9HCL2); Glycerol-3-phosphate dehydrogenase [NAD(+)], cytoplasmic (GPD1, P21695); Phosphatidylglycerophosphatase and protein-tyrosine phosphatase 1 (PTPMT1, Q8WUK0); 1-acyl-sn-glycerol-3-phosphate acyltransferase epsilon (AGPAT5, Q9NUQ2)

Metabolites
CDP-DG(18:2(9Z,11Z)/a-13:0); CDP-DG(i-13:0/i-12:0); CL(i-13:0/i-12:0/18:2(9Z,11Z)/a-13:0); Coenzyme A; Cytidine monophosphate; Cytidine triphosphate; Dihydroxyacetone phosphate; Glycerol 3-phosphate; Hydrogen Ion; Isododecanoyl-CoA; Isotridecanoyl-CoA; LPA(i-13:0/0:0); NAD; NADH; PA(i-13:0/i-12:0); PG(i-13:0/i-12:0); PGP(i-13:0/i-12:0); Phosphate; Pyrophosphate; Water

Description
Cardiolipin (CL) is an important component of the inner mitochondrial membrane where it constitutes about 20% of the total lipid composition. It is essential for the optimal function of numerous enzymes that are involved in mitochondrial energy metabolism. (Wikipedia) Cardiolipin biosynthesis occurs mainly in the mitochondria, but there also exists an alternative synthesis route for CDP-diacylglycerol that takes place in the endoplasmic reticulum. This second route may supplement this pathway. All membrane-localized enzymes are coloured dark green in the image. First, dihydroxyacetone phosphate (or glycerone phosphate) from glycolysis is used by the cytosolic enzyme glycerol-3-phosphate dehydrogenase [NAD(+)] to synthesize sn-glycerol 3-phosphate. Second, the mitochondrial outer membrane enzyme glycerol-3-phosphate acyltransferase esterifies an acyl-group to the sn-1 position of sn-glycerol 3-phosphate to form 1-acyl-sn-glycerol 3-phosphate (lysophosphatidic acid or LPA). Third, the enzyme 1-acyl-sn-glycerol-3-phosphate acyltransferase converts LPA into phosphatidic acid (PA or 1,2-diacyl-sn-glycerol 3-phosphate) by esterifying an acyl-group to the sn-2 position of the glycerol backbone. PA is then transferred to the inner mitochondrial membrane to continue cardiolipin synthesis. Fourth, magnesium-dependent phosphatidate cytidylyltransferase catalyzes the conversion of PA into CDP-diacylglycerol. Fifth, CDP-diacylglycerol--glycerol-3-phosphate 3-phosphatidyltransferase synthesizes phosphatidylglycerophosphate (PGP). Sixth, phosphatidylglycerophosphatase and protein-tyrosine phosphatase dephosphorylates PGP to form phosphatidylglycerol (PG). Last, cardiolipin synthase catalyzes the synthesis of cardiolipin by transferring a phosphatidyl group from a second CDP-diacylglycerol to PG. It requires a divalent metal cation cofactor. Newly synthesized cardiolipins undergo remodeling, a process carried out by the enzyme tafazzin. A mutated tafazzin gene disrupts this post-synthetic remodeling and causes Barth syndrome (BTHS), an X-linked human disease (PMID: 16973164). BTHS patients seem to lack acyl specificity and consequently, many potential cardiolipin species can exist (PMID: 16226238).

References
PMID 16678169, PMID 21173190, PMID 22409430, PMID 18238778, PMID 16460752, PMID 24549054, PMID 7772607, PMID 14702039, PMID 17974005